Pathway: ABC transporters - Thermotoga maritima Tma200
KEGG pathway tmx02010
Organism: Thermotoga maritima Tma200 (Prokaryotes > Bacteria > Thermotogota > Thermotoga)
The steps and any description are KEGG's general ones. This genome's genes are matched to them by orthology.
Class: Environmental Information Processing > Membrane transport

[Interactions and regulation (reference wiring, genes placed by orthology)]
  Orthophosphate is linked to the complex of pstB + THMC_1287 [pstA] + THMC_1288 [pstC] + THMC_1289 [pstS] (relation type not given).
  Spermidine/Putrescine is linked to the complex of THMC_1403 [potA] + THMC_1404 [potB] + THMC_1405 [potC] + THMC_1402 [potD] (relation type not given).
  L-Arginine/L-Lysine/L-Histidine is linked to the complex of THMC_0609 [artP] + THMC_0608 [artQ] + THMC_0607 [artR] (relation type not given).
  Lipopolysaccharide is linked to THMC_1076 [lptB] (relation type not given).
  Maltose/Maltodextrin is linked to the complex of THMC_1258 [msmX]/THMC_1301 [msmX] + THMC_1228 [malG]/THMC_1880 [malG] + THMC_1229 [malF]/THMC_1881 [malF] + THMC_1230 [malE]/THMC_1882 [malE] (relation type not given).
  Galactose oligosaccharide/Cyclomaltodextrin/Maltodextrin is linked to THMC_1258 [msmX]/THMC_1301 [msmX] (relation type not given).
  L-Valine/L-Leucine/L-Isoleucine is linked to the complex of THMC_1162 [livF] + livG + THMC_1160 [livM] + THMC_1159 [livH] + THMC_1158 [livK] (relation type not given).
  Melibiose/Raffinose/Isomaltotriose is linked to THMC_1258 [msmX]/THMC_1301 [msmX] (relation type not given).
  Mannitol/D-Sorbitol is linked to THMC_1258 [msmX]/THMC_1301 [msmX] (relation type not given).
  Sucrose/Maltose/alpha,alpha-Trehalose is linked to THMC_1258 [msmX]/THMC_1301 [msmX] (relation type not given).
  Digalacturonate is linked to the complex of THMC_0436 [aguG] + THMC_0437 [aguF] + THMC_0438 [aguE] (relation type not given).
  Oligopeptide is linked to the complex of THMC_1792 [oppF] + THMC_1791 [oppD] + THMC_1790 [oppC] + THMC_1789 [oppB] + THMC_1788 [oppA] (relation type not given).
  alpha,alpha-Trehalose/Maltose is linked to the complex of THMC_1894 [thuG] + THMC_1895 [thuF] + THMC_1896 [thuE] (relation type not given).
  Cellobiose is linked to THMC_1258 [msmX]/THMC_1301 [msmX] (relation type not given).
  Chitobiose is linked to the complex of THMC_0831 [chiG] + THMC_0830 [chiF] + THMC_0829 [chiE] (relation type not given).
  alpha-1,5-L-Arabinobiose/alpha-1,5-L-Arabinotriose/alpha-1,5-L-Arabinotetraose is linked to THMC_1258 [msmX]/THMC_1301 [msmX] (relation type not given).
  Chitobiose is linked to THMC_1258 [msmX]/THMC_1301 [msmX] (relation type not given).
  D-Glucose/D-Mannose is linked to THMC_1258 [msmX]/THMC_1301 [msmX] (relation type not given).
  Adenosine/Inosine/Uridine is linked to the complex of THMC_0098 [bmpA] + THMC_0101 [nupC] + THMC_0099 [nupA] + THMC_0100 [nupB] (relation type not given).
  Zinc cation is linked to the complex of THMC_0120 [znuC] + THMC_0121 [znuB] + THMC_0119 [znuA] (relation type not given).
  AI-2/D-Ribose/D-Xylose is linked to the complex of THMC_0111 [rbsA]/THMC_0979 [rbsA]/THMC_1891 [rbsA] + rbsC/THMC_0108 [rbsC]/THMC_1892 [rbsC] + THMC_0110 [rbsB]/THMC_0981 [rbsB]/THMC_1893 [rbsB] (relation type not given).
  Biotin is linked to THMC_0818 [bioY] (relation type not given).
  Biotin is linked to the complex of THMC_1918 [ecfT] + THMC_1704 [ecfA1] + THMC_0818 [bioY] + THMC_0229 [ecfA2] (relation type not given).
  sn-Glycerol 3-phosphate is linked to the complex of THMC_1145 [ugpE] + THMC_1144 [ugpA] + THMC_1143 [ugpB] (relation type not given).
  Inositol 1-phosphate is linked to the complex of THMC_0427 [inoK] + THMC_0426 [inoG] + THMC_0425 [inoF] + THMC_0424 [inoE] (relation type not given).

[Genes]
  THMC_1402: spermidine/putrescine ABC transporter substrate-binding protein [K11069]
  THMC_1405: spermidine/putrescine ABC transporter permease [K11070]
  THMC_1404: spermidine/putrescine ABC transporter permease [K11071]
  THMC_1403: spermidine/putrescine ABC transporter ATP-binding protein [K11072; EC 7.6.2.11]
  THMC_1230: sugar ABC transporter substrate-binding protein [K10108]
  THMC_1882: sugar ABC transporter substrate-binding protein [K10108]
  THMC_1229: maltose ABC transporter permease [K10109]
  THMC_1881: maltose ABC transporter permease [K10109]
  THMC_1228: maltose ABC transporter permease [K10110]
  THMC_1880: maltose ABC transporter permease [K10110]
  THMC_1258: sugar ABC transporter ATP-binding protein [K10112; EC 7.5.2.-]
  THMC_1301: maltose/maltodextrin transport ATP-binding protein MalK [K10112; EC 7.5.2.-]
  THMC_0438: sugar ABC transporter substrate-binding protein [K17241]
  THMC_0437: sugar ABC transporter permease [K17242]
  THMC_0436: sugar ABC transporter permease [K17243]
  THMC_1896: ABC transporter substrate-binding protein [K10236]
  THMC_1895: ABC transporter permease [K10237]
  THMC_1894: sugar ABC transporter permease [K10238]
  THMC_0829: sugar ABC transporter substrate-binding protein [K17244]
  THMC_0830: lactose ABC transporter permease [K17245]
  THMC_0831: sugar ABC transporter permease [K17246]
  THMC_0098: membrane protein [K07335]
  THMC_0100: sugar ABC transporter permease [K23535]
  THMC_0101: branched-chain amino acid ABC transporter permease [K23536]
  THMC_0099: heme ABC transporter ATP-binding protein [K23537]
  THMC_0110: sugar ABC transporter substrate-binding protein [K10439]
  THMC_0981: ribose ABC transporter substrate-binding protein [K10439]
  THMC_1893: LacI family transcriptional regulator [K10439]
  THMC_0108: ribose ABC transporter permease [K10440]
  rbsC (THMC_0978): ribose ABC transporter permease [K10440]
  THMC_1892: ribose ABC transporter permease [K10440]
  THMC_0111: D-ribose transporter ATP-binding protein [K10441; EC 7.5.2.7]
  THMC_0979: D-ribose transporter ATP-binding protein [K10441; EC 7.5.2.7]
  THMC_1891: D-ribose transporter ATP-binding protein [K10441; EC 7.5.2.7]
  THMC_0982: ribose pyranase [K06726; EC 5.4.99.62]
  THMC_0424: sugar ABC transporter substrate-binding protein [K17237]
  THMC_0425: ABC transporter [K17238]
  THMC_0426: sugar ABC transporter permease [K17239]
  THMC_0427: sugar ABC transporter ATP-binding protein [K17240]
  THMC_1143: glycerol-3-phosphate ABC transporter substrate-binding protein [K05813]
  THMC_1144: glycerol-3-phosphate ABC transporter permease [K05814]
  THMC_1145: glycerol-3-phosphate ABC transporter permease [K05815]
  THMC_1289: phosphate ABC transporter substrate-binding protein [K02040]
  THMC_1288: phosphate ABC transporter permease [K02037]
  THMC_1287: phosphate ABC transporter permease [K02038]
  pstB (THMC_1286): phosphate ABC transporter ATP-binding protein [K02036; EC 7.3.2.1]
  THMC_0609: amino acid ABC transporter substrate-binding protein [K23059]
  THMC_0608: nickel transporter [K17077]
  THMC_0607: amino acid ABC transporter ATPase [K23060; EC 7.4.2.1]
  THMC_1158: branched-chain amino acid ABC transporter substrate-binding protein [K01999]
  THMC_1159: ABC transporter permease [K01997]
  THMC_1160: ABC transporter permease [K01998]
  livG (THMC_1161): leucine/isoleucine/valine transporter ATP-binding subunit [K01995]
  THMC_1162: amino acid ABC transporter ATPase [K01996]
  THMC_1788: peptide ABC transporter substrate-binding protein [K15580]
  THMC_1789: peptide ABC transporter permease [K15581]
  THMC_1790: peptide ABC transporter permease [K15582]
  THMC_1791: peptide ABC transporter ATP-binding protein [K15583]
  THMC_1792: peptide ABC transporter ATP-binding protein [K10823]
  THMC_0119: metal ABC transporter substrate-binding protein [K09815]
  THMC_0121: metal ABC transporter permease [K09816]
  THMC_0120: metal ABC transporter ATP-binding protein [K09817; EC 7.2.2.20]
  THMC_0818: biotin transporter BioY [K03523]
  THMC_1918: cobalt transporter [K16785]
  THMC_1704: cobalt ABC transporter [K16786; EC 7.-.-.-]
  THMC_0229: ABC transporter ATP-binding protein [K16787; EC 7.-.-.-]
  THMC_1076: ABC transporter [K06861; EC 7.5.2.5]
  THMC_1281: multidrug ABC transporter ATPase [K18889]
  THMC_0039: ABC transporter ATP-binding protein [K18890]
  THMC_0294: multidrug ABC transporter ATP-binding protein [K18887]
  THMC_0295: multidrug ABC transporter ATP-binding protein [K18888]
